Metabolic pathways - Janibacter sp. YB324 (part 2 of 7)
KEGG pathway jay01100
Organism: Janibacter sp. YB324 (Prokaryotes > Bacteria > Actinomycetota > Janibacter)
Genes are placed on KEGG's reference pathway by orthology. The organism may not use every step.
Only part of this genome's gene assignments is listed here.

Gluconeogenesis, oxaloacetate => fructose-6P (module M00003, complete in this genome):
7) Glycerone phosphate + D-Glyceraldehyde 3-phosphate <=> D-Fructose 1,6-bisphosphate. D-Fructose 1,6-bisphosphate <=> Glycerone phosphate + D-Glyceraldehyde 3-phosphate (R01068, EC 4.1.2.13). Catalysed by fructose-bisphosphate aldolase, class II: fbaA (H7A72_01095).
8) D-Fructose 1,6-bisphosphate <=> D-Fructose 6-phosphate. D-Fructose 1,6-bisphosphate + H2O <=> D-Fructose 6-phosphate + Orthophosphate (R00762, EC 3.1.3.11). Catalysed by fructose-1,6-bisphosphatase II: glpX (H7A72_03095).

Methionine biosynthesis, aspartate => homoserine => methionine (module M00017, complete in this genome):
1) L-Aspartate <=> 4-Phospho-L-aspartate. Reaction R00480 (H7A72_13770), as in step 1 of module M00016.
2) 4-Phospho-L-aspartate <=> L-Aspartate 4-semialdehyde. Reaction R02291 (H7A72_09685, H7A72_13765), as in step 2 of module M00016.
3) L-Aspartate 4-semialdehyde <=> L-Homoserine. L-Homoserine + NAD+ <=> L-Aspartate 4-semialdehyde + NADH + H+ (R01773, EC 1.1.1.3). Catalysed by homoserine dehydrogenase: H7A72_04135. Alternatively: L-Homoserine + NADP+ <=> L-Aspartate 4-semialdehyde + NADPH + H+ (R01775, EC 1.1.1.3). Catalysed by homoserine dehydrogenase: H7A72_04135.
4) L-Homoserine <=> O-Succinyl-L-homoserine. Succinyl-CoA + L-Homoserine <=> CoA + O-Succinyl-L-homoserine (R01777, EC 2.3.1.46). Catalysed by homoserine O-acetyltransferase/O-succinyltransferase: H7A72_05720.
5) O-Succinyl-L-homoserine <=> L-Cystathionine. O-Succinyl-L-homoserine + L-Cysteine <=> L-Cystathionine + Succinate (R03260, EC 2.5.1.48). Catalysed by cystathionine gamma-synthase: H7A72_04740, H7A72_12580.
6) From the product of step 3: L-Homoserine <=> O-Phospho-L-homoserine. ATP + L-Homoserine <=> ADP + O-Phospho-L-homoserine (R01771, EC 2.7.1.39). Catalysed by homoserine kinase: H7A72_04145.
7) O-Phospho-L-homoserine <=> L-Cystathionine. Reaction R13363.
8) L-Cystathionine <=> L-Homocysteine. L-Cystathionine + H2O <=> L-Homocysteine + Ammonia + Pyruvate (R01286, EC 4.4.1.13). Catalysed by cysteine-S-conjugate beta-lyase: H7A72_07650.
9) L-Homocysteine <=> L-Methionine. 5-Methyltetrahydrofolate + L-Homocysteine <=> Tetrahydrofolate + L-Methionine (R00946, EC 2.1.1.13). Catalysed by 5-methyltetrahydrofolate--homocysteine methyltransferase: metH (H7A72_08080).

C5 isoprenoid biosynthesis, non-mevalonate pathway (module M00096, complete in this genome):
1) D-Glyceraldehyde 3-phosphate + Pyruvate <=> 1-Deoxy-D-xylulose 5-phosphate. Pyruvate + D-Glyceraldehyde 3-phosphate <=> 1-Deoxy-D-xylulose 5-phosphate + CO2 (R05636, EC 2.2.1.7). Catalysed by 1-deoxy-D-xylulose-5-phosphate synthase: H7A72_06930.
2) 1-Deoxy-D-xylulose 5-phosphate <=> 2-C-Methyl-D-erythritol 4-phosphate. 2-C-Methyl-D-erythritol 4-phosphate + NADP+ <=> 1-Deoxy-D-xylulose 5-phosphate + NADPH + H+ (R05688, EC 1.1.1.267). Catalysed by 1-deoxy-D-xylulose-5-phosphate reductoisomerase: H7A72_05145.
3) 2-C-Methyl-D-erythritol 4-phosphate <=> 4-(Cytidine 5'-diphospho)-2-C-methyl-D-erythritol. 2-C-Methyl-D-erythritol 4-phosphate + CTP <=> 4-(Cytidine 5'-diphospho)-2-C-methyl-D-erythritol + Diphosphate (R05633, EC 2.7.7.60). Catalysed by 2-C-methyl-D-erythritol 4-phosphate cytidylyltransferase: H7A72_01540.
4) 4-(Cytidine 5'-diphospho)-2-C-methyl-D-erythritol <=> 2-Phospho-4-(cytidine 5'-diphospho)-2-C-methyl-D-erythritol. 4-(Cytidine 5'-diphospho)-2-C-methyl-D-erythritol + ATP <=> 2-Phospho-4-(cytidine 5'-diphospho)-2-C-methyl-D-erythritol + ADP (R05634, EC 2.7.1.148). Catalysed by 4-diphosphocytidyl-2-C-methyl-D-erythritol kinase: H7A72_12765.
5) 2-Phospho-4-(cytidine 5'-diphospho)-2-C-methyl-D-erythritol <=> 2-C-Methyl-D-erythritol 2,4-cyclodiphosphate. 2-Phospho-4-(cytidine 5'-diphospho)-2-C-methyl-D-erythritol <=> 2-C-Methyl-D-erythritol 2,4-cyclodiphosphate + CMP (R05637, EC 4.6.1.12). Catalysed by 2-C-methyl-D-erythritol 2,4-cyclodiphosphate synthase: H7A72_01550.
6) 2-C-Methyl-D-erythritol 2,4-cyclodiphosphate <=> 1-Hydroxy-2-methyl-2-butenyl 4-diphosphate. 2-C-Methyl-D-erythritol 2,4-cyclodiphosphate + 2 Reduced ferredoxin <=> 1-Hydroxy-2-methyl-2-butenyl 4-diphosphate + H2O + 2 Oxidized ferredoxin (R08689, EC 1.17.7.1). Catalysed by (E)-4-hydroxy-3-methylbut-2-enyl-diphosphate synthase: ispG (H7A72_05155). Alternatively: 1-Hydroxy-2-methyl-2-butenyl 4-diphosphate + H2O + Oxidized flavodoxin <=> 2-C-Methyl-D-erythritol 2,4-cyclodiphosphate + Reduced flavodoxin (R10859, EC 1.17.7.3). Catalysed by (E)-4-hydroxy-3-methylbut-2-enyl-diphosphate synthase: ispG.
7) 1-Hydroxy-2-methyl-2-butenyl 4-diphosphate <=> Isopentenyl diphosphate. 1-Hydroxy-2-methyl-2-butenyl 4-diphosphate + 2 Reduced ferredoxin + 2 H+ <=> Isopentenyl diphosphate + 2 Oxidized ferredoxin + H2O (R05884, EC 1.17.7.4). Catalysed by 4-hydroxy-3-methylbut-2-en-1-yl diphosphate reductase: H7A72_03120.
8) Isopentenyl diphosphate <=> Dimethylallyl diphosphate (R01123, EC 5.3.3.2). Catalysed by isopentenyl-diphosphate Delta-isomerase: idi (H7A72_10040).

Heme biosynthesis, bacteria, glutamyl-tRNA => coproporphyrin III => heme (module M00926, complete in this genome):
1) L-Glutamyl-tRNA(Glu) <=> (S)-4-Amino-5-oxopentanoate. L-Glutamyl-tRNA(Glu) + NADPH + H+ <=> (S)-4-Amino-5-oxopentanoate + tRNA(Glu) + NADP+ (R04109, EC 1.2.1.70). Catalysed by glutamyl-tRNA reductase: H7A72_12860.
2) (S)-4-Amino-5-oxopentanoate <=> 5-Aminolevulinate. 5-Aminolevulinate <=> (S)-4-Amino-5-oxopentanoate (R02272, EC 5.4.3.8). Catalysed by glutamate-1-semialdehyde 2,1-aminomutase: hemL (H7A72_12835).
3) 5-Aminolevulinate <=> Porphobilinogen. 2 5-Aminolevulinate <=> Porphobilinogen + 2 H2O (R00036, EC 4.2.1.24). Catalysed by porphobilinogen synthase: hemB (H7A72_12845).
4) Porphobilinogen <=> Hydroxymethylbilane. 4 Porphobilinogen + H2O <=> Hydroxymethylbilane + 4 Ammonia (R00084, EC 2.5.1.61). Catalysed by hydroxymethylbilane synthase: hemC (H7A72_12855).
5) Hydroxymethylbilane <=> Uroporphyrinogen III. Hydroxymethylbilane <=> Uroporphyrinogen III + H2O (R03165, EC 4.2.1.75). Catalysed by uroporphyrinogen-III synthase: H7A72_10880, H7A72_10895; uroporphyrinogen III methyltransferase / synthase: H7A72_12850.
6) Uroporphyrinogen III <=> Coproporphyrinogen III. Uroporphyrinogen III <=> Coproporphyrinogen III + 4 CO2 (R03197, EC 4.1.1.37). Catalysed by uroporphyrinogen decarboxylase: hemE (H7A72_07015).
7) Coproporphyrinogen III <=> Coproporphyrin III. Coproporphyrinogen III + 3 Oxygen <=> Coproporphyrin III + 3 Hydrogen peroxide (R04178, EC 1.3.3.15). Catalysed by protoporphyrinogen/coproporphyrinogen III oxidase: hemG (H7A72_07025).
8) Coproporphyrin III <=> Fe-coproporphyrin III. Fe-coproporphyrin III + 2 H+ <=> Coproporphyrin III + Fe2+ (R11329, EC 4.99.1.9). Catalysed by protoporphyrin/coproporphyrin ferrochelatase: H7A72_06865.
9) Fe-coproporphyrin III <=> Heme. Fe-coproporphyrin III + 2 Hydrogen peroxide <=> Heme + 2 CO2 + 4 H2O (R11522, EC 1.3.98.5). Catalysed by hydrogen peroxide-dependent heme synthase: H7A72_07030.

Citrate cycle, first carbon oxidation, oxaloacetate => 2-oxoglutarate (module M00010, complete in this genome):
1) Oxaloacetate + Acetyl-CoA <=> Citrate. Citrate + CoA <=> Acetyl-CoA + H2O + Oxaloacetate (R00351, EC 2.3.3.1). Catalysed by citrate synthase: H7A72_01945, H7A72_03435.
2) Citrate <=> Isocitrate. Citrate <=> cis-Aconitate + H2O (R01325, EC 4.2.1.3). Catalysed by aconitate hydratase: H7A72_06920. Then: Isocitrate <=> cis-Aconitate + H2O (R01900, EC 4.2.1.3). Catalysed by aconitate hydratase: H7A72_06920. Alternatively: Citrate <=> Isocitrate (R01324, EC 4.2.1.3). Catalysed by aconitate hydratase: H7A72_06920.
3) Isocitrate <=> 2-Oxoglutarate. Isocitrate + NADP+ <=> Oxalosuccinate + NADPH + H+ (R01899, EC 1.1.1.42). Catalysed by isocitrate dehydrogenase: H7A72_11885. Then: Oxalosuccinate <=> 2-Oxoglutarate + CO2 (R00268, EC 1.1.1.42). Catalysed by isocitrate dehydrogenase: H7A72_11885. Alternatively: Isocitrate + NADP+ <=> 2-Oxoglutarate + CO2 + NADPH + H+ (R00267, EC 1.1.1.42). Catalysed by isocitrate dehydrogenase: H7A72_11885.

Citrate cycle, second carbon oxidation, 2-oxoglutarate => oxaloacetate (module M00011, complete in this genome):
1) 2-Oxoglutarate + Enzyme N6-(lipoyl)lysine => [Dihydrolipoyllysine-residue succinyltransferase] S-succinyldihydrolipoyllysine. 2-Oxoglutarate + Thiamin diphosphate <=> 3-Carboxy-1-hydroxypropyl-ThPP + CO2 (R00621, EC 1.2.4.2). Catalysed by multifunctional 2-oxoglutarate metabolism enzyme: H7A72_04050. Then: 3-Carboxy-1-hydroxypropyl-ThPP + Enzyme N6-(lipoyl)lysine <=> [Dihydrolipoyllysine-residue succinyltransferase] S-succinyldihydrolipoyllysine + Thiamin diphosphate (R03316, EC 1.2.4.2). Catalysed by multifunctional 2-oxoglutarate metabolism enzyme: H7A72_04050. Alternatively: 2-Oxoglutarate + Enzyme N6-(lipoyl)lysine <=> [Dihydrolipoyllysine-residue succinyltransferase] S-succinyldihydrolipoyllysine + CO2 (R01700, EC 1.2.4.2). Catalysed by multifunctional 2-oxoglutarate metabolism enzyme: H7A72_04050.
2) [Dihydrolipoyllysine-residue succinyltransferase] S-succinyldihydrolipoyllysine => Succinyl-CoA + Enzyme N6-(dihydrolipoyl)lysine. Succinyl-CoA + Enzyme N6-(dihydrolipoyl)lysine <=> CoA + [Dihydrolipoyllysine-residue succinyltransferase] S-succinyldihydrolipoyllysine (R02570, EC 2.3.1.61). Catalysed by multifunctional 2-oxoglutarate metabolism enzyme: H7A72_04050.
3) Enzyme N6-(dihydrolipoyl)lysine <=> Enzyme N6-(lipoyl)lysine. Enzyme N6-(dihydrolipoyl)lysine + NAD+ <=> Enzyme N6-(lipoyl)lysine + NADH + H+ (R07618, EC 1.8.1.4). Catalysed by dihydrolipoyl dehydrogenase: lpdA (H7A72_06520), lpdA (H7A72_10305).
- Alternative to steps 1-2: 2-Oxoglutarate <=> Succinyl-CoA. 2 Reduced ferredoxin + Succinyl-CoA + CO2 + 2 H+ <=> 2 Oxidized ferredoxin + 2-Oxoglutarate + CoA (R01197, EC 1.2.7.11, 1.2.7.3). Catalysed by 2-oxoglutarate/2-oxoacid ferredoxin oxidoreductase subunit alpha: H7A72_02435; 2-oxoglutarate/2-oxoacid ferredoxin oxidoreductase subunit beta: H7A72_02430.
4) Succinyl-CoA <=> Succinate. ATP + Succinate + CoA <=> ADP + Orthophosphate + Succinyl-CoA (R00405, EC 6.2.1.5). Catalysed by succinyl-CoA synthetase alpha subunit: sucD (H7A72_12095); succinyl-CoA synthetase beta subunit: sucC (H7A72_12100). Alternatively: Succinyl-CoA + Acetate <=> Acetyl-CoA + Succinate (R10343, EC 2.8.3.18). Catalysed by succinyl-CoA:acetate CoA-transferase: H7A72_06435.
5) Succinate <=> Fumarate. Quinone + Succinate <=> Hydroquinone + Fumarate (R02164, EC 1.3.5.1). Catalysed by succinate dehydrogenase flavoprotein subunit: H7A72_12820; succinate dehydrogenase iron-sulfur subunit: H7A72_12815.
6) Fumarate <=> (S)-Malate. (S)-Malate <=> Fumarate + H2O (R01082, EC 4.2.1.2). Catalysed by fumarate hydratase, class II: fumC (H7A72_15260).
7) (S)-Malate <=> Oxaloacetate. (S)-Malate + NAD+ <=> Oxaloacetate + NADH + H+ (R00342, EC 1.1.1.37). Catalysed by malate dehydrogenase: H7A72_12015.

UDP-MurNAc biosynthesis, Fru-6P => UDP-MurNAc (module M00995, complete in this genome):
1) D-Fructose 6-phosphate <=> D-Glucosamine 6-phosphate. L-Glutamine + D-Fructose 6-phosphate <=> L-Glutamate + D-Glucosamine 6-phosphate (R00768, EC 2.6.1.16). Catalysed by glutamine---fructose-6-phosphate transaminase (isomerizing): glmS (H7A72_12420).
2) D-Glucosamine 6-phosphate <=> alpha-D-Glucosamine 1-phosphate. alpha-D-Glucosamine 1-phosphate <=> D-Glucosamine 6-phosphate (R02060, EC 5.4.2.10). Catalysed by phosphoglucosamine mutase: H7A72_03050.
3) alpha-D-Glucosamine 1-phosphate <=> N-Acetyl-alpha-D-glucosamine 1-phosphate. Acetyl-CoA + alpha-D-Glucosamine 1-phosphate <=> CoA + N-Acetyl-alpha-D-glucosamine 1-phosphate (R05332, EC 2.3.1.157). Catalysed by bifunctional UDP-N-acetylglucosamine pyrophosphorylase / glucosamine-1-phosphate N-acetyltransferase: glmU (H7A72_12700).
4) N-Acetyl-alpha-D-glucosamine 1-phosphate <=> UDP-N-acetyl-alpha-D-glucosamine. UTP + N-Acetyl-alpha-D-glucosamine 1-phosphate <=> Diphosphate + UDP-N-acetyl-alpha-D-glucosamine (R00416, EC 2.7.7.23). Catalysed by bifunctional UDP-N-acetylglucosamine pyrophosphorylase / glucosamine-1-phosphate N-acetyltransferase: glmU.
5) UDP-N-acetyl-alpha-D-glucosamine <=> UDP-N-acetyl-3-(1-carboxyvinyl)-D-glucosamine. Phosphoenolpyruvate + UDP-N-acetyl-alpha-D-glucosamine <=> UDP-N-acetyl-3-(1-carboxyvinyl)-D-glucosamine + Orthophosphate (R00660, EC 2.5.1.7). Catalysed by UDP-N-acetylglucosamine 1-carboxyvinyltransferase: H7A72_06935.
6) UDP-N-acetyl-3-(1-carboxyvinyl)-D-glucosamine <=> UDP-N-acetylmuramate. UDP-N-acetylmuramate + NAD+ <=> UDP-N-acetyl-3-(1-carboxyvinyl)-D-glucosamine + NADH + H+ (R03191, EC 1.3.1.98). Catalysed by UDP-N-acetylmuramate dehydrogenase: H7A72_02705. Alternatively: UDP-N-acetylmuramate + NADP+ <=> UDP-N-acetyl-3-(1-carboxyvinyl)-D-glucosamine + NADPH + H+ (R03192, EC 1.3.1.98). Catalysed by UDP-N-acetylmuramate dehydrogenase: H7A72_02705.

NAD biosynthesis, aspartate => quinolinate => NAD (module M00115, complete in this genome):
1) L-Aspartate <=> Iminoaspartate. L-Aspartate + Oxygen <=> Iminoaspartate + Hydrogen peroxide (R00481, EC 1.4.3.16). Catalysed by L-aspartate oxidase: H7A72_13165.
2) Iminoaspartate <=> Quinolinate. Quinolinate + 2 H2O + Orthophosphate <=> Iminoaspartate + Glycerone phosphate (R04292, EC 2.5.1.72). Catalysed by quinolinate synthase: nadA (H7A72_06585).
3) Quinolinate <=> Nicotinate D-ribonucleotide. Nicotinate D-ribonucleotide + Diphosphate + CO2 <=> Quinolinate + 5-Phospho-alpha-D-ribose 1-diphosphate (R03348, EC 2.4.2.19). Catalysed by nicotinate-nucleotide pyrophosphorylase (carboxylating): nadC (H7A72_13160).
4) Nicotinate D-ribonucleotide <=> Deamino-NAD+. ATP + Nicotinate D-ribonucleotide <=> Diphosphate + Deamino-NAD+ (R03005, EC 2.7.7.18). Catalysed by nicotinate-nucleotide adenylyltransferase: H7A72_05495.
5) Deamino-NAD+ <=> NAD+. ATP + Deamino-NAD+ + Ammonia <=> AMP + Diphosphate + NAD+ (R00189, EC 6.3.1.5). Catalysed by NAD+ synthase: nadE (H7A72_11940). Alternatively: ATP + Deamino-NAD+ + L-Glutamine + H2O <=> AMP + Diphosphate + NAD+ + L-Glutamate (R00257, EC 6.3.5.1). Catalysed by NAD+ synthase (glutamine-hydrolysing): H7A72_15150.

Ornithine biosynthesis, glutamate => ornithine (module M00028, complete in this genome):
1) L-Glutamate <=> N-Acetyl-L-glutamate. Acetyl-CoA + L-Glutamate <=> CoA + N-Acetyl-L-glutamate (R00259, EC 2.3.1.1). Catalysed by amino-acid N-acetyltransferase: H7A72_12980; glutamate N-acetyltransferase / amino-acid N-acetyltransferase: argJ (H7A72_09170); N-acetylglutamate synthase: H7A72_03420.
2) N-Acetyl-L-glutamate <=> N-Acetyl-L-glutamate 5-phosphate. ATP + N-Acetyl-L-glutamate <=> ADP + N-Acetyl-L-glutamate 5-phosphate (R02649, EC 2.7.2.8). Catalysed by acetylglutamate kinase: argB (H7A72_09165).
3) N-Acetyl-L-glutamate 5-phosphate <=> N-Acetyl-L-glutamate 5-semialdehyde. N-Acetyl-L-glutamate 5-semialdehyde + Orthophosphate + NADP+ <=> N-Acetyl-L-glutamate 5-phosphate + NADPH + H+ (R03443, EC 1.2.1.38). Catalysed by N-acetyl-gamma-glutamyl-phosphate reductase: H7A72_09175.
4) N-Acetyl-L-glutamate 5-semialdehyde <=> N-Acetylornithine. N-Acetylornithine + 2-Oxoglutarate <=> N-Acetyl-L-glutamate 5-semialdehyde + L-Glutamate (R02283, EC 2.6.1.11). Catalysed by acetylornithine/N-succinyldiaminopimelate aminotransferase: H7A72_09160.
5) N-Acetylornithine <=> L-Ornithine. N-Acetylornithine + L-Glutamate <=> L-Ornithine + N-Acetyl-L-glutamate (R02282, EC 2.3.1.35). Catalysed by glutamate N-acetyltransferase / amino-acid N-acetyltransferase: argJ.

Guanine ribonucleotide biosynthesis, IMP => GDP,GTP (module M00050, complete in this genome):
1) IMP <=> Xanthosine 5'-phosphate. IMP + NAD+ + H2O <=> Xanthosine 5'-phosphate + NADH + H+ (R01130, EC 1.1.1.205). Catalysed by IMP dehydrogenase: H7A72_12260, guaB (H7A72_12295).
2) Xanthosine 5'-phosphate <=> GMP. ATP + Xanthosine 5'-phosphate + Ammonia <=> AMP + Diphosphate + GMP (R01230, EC 6.3.5.2). Catalysed by GMP synthase (glutamine-hydrolysing): guaA (H7A72_12235). Alternatively: ATP + Xanthosine 5'-phosphate + L-Glutamine + H2O <=> AMP + Diphosphate + GMP + L-Glutamate (R01231, EC 6.3.5.2). Catalysed by GMP synthase (glutamine-hydrolysing): guaA.
3) GMP <=> GDP. ATP + GMP <=> ADP + GDP (R00332, EC 2.7.4.8). Catalysed by guanylate kinase: gmk (H7A72_08835).
4) GDP <=> GTP. ATP + GDP <=> ADP + GTP (R00330, EC 2.7.4.6). Catalysed by nucleoside-diphosphate kinase: ndk (H7A72_10340).

Pyrimidine ribonucleotide biosynthesis, UMP => UDP/UTP,CDP/CTP (module M00052, complete in this genome):
1) UMP <=> UDP. ATP + UMP <=> ADP + UDP (R00158, EC 2.7.4.22). Catalysed by uridylate kinase: H7A72_05010.
2) UDP <=> UTP. ATP + UDP <=> ADP + UTP (R00156, EC 2.7.4.6). Catalysed by nucleoside-diphosphate kinase: ndk.
3) UTP <=> CTP. ATP + UTP + Ammonia <=> ADP + Orthophosphate + CTP (R00571, EC 6.3.4.2). Catalysed by CTP synthase: H7A72_09035. Alternatively: ATP + UTP + L-Glutamine + H2O <=> ADP + Orthophosphate + CTP + L-Glutamate (R00573, EC 6.3.4.2). Catalysed by CTP synthase: H7A72_09035.
4) CTP <=> CDP. ATP + CDP <=> ADP + CTP (R00570, EC 2.7.4.6). Catalysed by nucleoside-diphosphate kinase: ndk.

Pantothenate biosynthesis, valine/L-aspartate => pantothenate (module M00119, complete in this genome):
1) L-Valine <=> 3-Methyl-2-oxobutanoic acid. Reaction R01214 (H7A72_04640, H7A72_07130), as in step 5 of module M00019.
2) 3-Methyl-2-oxobutanoic acid <=> 2-Dehydropantoate. 5,10-Methylenetetrahydrofolate + 3-Methyl-2-oxobutanoic acid + H2O <=> Tetrahydrofolate + 2-Dehydropantoate (R01226, EC 2.1.2.11). Catalysed by 3-methyl-2-oxobutanoate hydroxymethyltransferase: panB (H7A72_09275).
3) 2-Dehydropantoate <=> (R)-Pantoate. (R)-Pantoate + NADP+ <=> 2-Dehydropantoate + NADPH + H+ (R02472, EC 1.1.1.169). Catalysed by 2-dehydropantoate 2-reductase: H7A72_14475.
4) New starting compound: L-Aspartate <=> beta-Alanine. L-Aspartate <=> beta-Alanine + CO2 (R00489, EC 4.1.1.11). Catalysed by aspartate 1-decarboxylase: H7A72_13170.
5) (R)-Pantoate + beta-Alanine <=> Pantothenate. ATP + (R)-Pantoate + beta-Alanine <=> AMP + Diphosphate + Pantothenate (R02473, EC 6.3.2.1). Catalysed by pantoate--beta-alanine ligase: H7A72_13175.

Coenzyme A biosynthesis, pantothenate => CoA (module M00120, complete in this genome):
1) Pantothenate <=> D-4'-Phosphopantothenate. ATP + Pantothenate <=> ADP + D-4'-Phosphopantothenate (R03018, EC 2.7.1.33). Catalysed by type I pantothenate kinase: H7A72_12425.
2) D-4'-Phosphopantothenate <=> (R)-4'-Phosphopantothenoyl-L-cysteine. CTP + D-4'-Phosphopantothenate + L-Cysteine <=> CMP + Diphosphate + (R)-4'-Phosphopantothenoyl-L-cysteine (R04231, EC 6.3.2.5). Catalysed by phosphopantothenoylcysteine decarboxylase / phosphopantothenate---cysteine ligase: coaBC (H7A72_08825).
3) (R)-4'-Phosphopantothenoyl-L-cysteine <=> Pantetheine 4'-phosphate. (R)-4'-Phosphopantothenoyl-L-cysteine <=> Pantetheine 4'-phosphate + CO2 (R03269, EC 4.1.1.36). Catalysed by phosphopantothenoylcysteine decarboxylase / phosphopantothenate---cysteine ligase: coaBC.
4) Pantetheine 4'-phosphate <=> Dephospho-CoA. ATP + Pantetheine 4'-phosphate <=> Diphosphate + Dephospho-CoA (R03035, EC 2.7.7.3). Catalysed by pantetheine-phosphate adenylyltransferase: coaD (H7A72_04785).
5) Dephospho-CoA <=> CoA. ATP + Dephospho-CoA <=> ADP + CoA (R00130, EC 2.7.1.24). Catalysed by dephospho-CoA kinase: H7A72_08555.

Adenine ribonucleotide biosynthesis, IMP => ADP,ATP (module M00049, complete in this genome):
1) IMP <=> N6-(1,2-Dicarboxyethyl)-AMP. GTP + IMP + L-Aspartate <=> GDP + Orthophosphate + N6-(1,2-Dicarboxyethyl)-AMP (R01135, EC 6.3.4.4). Catalysed by adenylosuccinate synthase: H7A72_01110.
2) N6-(1,2-Dicarboxyethyl)-AMP <=> AMP. N6-(1,2-Dicarboxyethyl)-AMP <=> Fumarate + AMP (R01083, EC 4.3.2.2). Catalysed by adenylosuccinate lyase: purB.
3) AMP <=> ADP. ATP + AMP <=> 2 ADP (R00127, EC 2.7.4.3). Catalysed by adenylate kinase: H7A72_02950.
4) ADP <=> ATP. ATP + NDP <=> ADP + Nucleoside triphosphate (R00331, EC 2.7.4.6). Catalysed by nucleoside-diphosphate kinase: ndk.

Histidine degradation, histidine => N-formiminoglutamate => glutamate (module M00045, complete in this genome):
1) L-Histidine <=> Urocanate. L-Histidine <=> Urocanate + Ammonia (R01168, EC 4.3.1.3). Catalysed by histidine ammonia-lyase: hutH (H7A72_03130).
2) Urocanate <=> 4-Imidazolone-5-propanoate. 4-Imidazolone-5-propanoate <=> Urocanate + H2O (R02914, EC 4.2.1.49). Catalysed by urocanate hydratase: H7A72_03135.
3) 4-Imidazolone-5-propanoate <=> N-Formimino-L-glutamate. 4-Imidazolone-5-propanoate + H2O <=> N-Formimino-L-glutamate (R02288, EC 3.5.2.7). Catalysed by imidazolonepropionase: H7A72_03145.
4) N-Formimino-L-glutamate <=> N-Formyl-L-glutamate. Reaction R02286.
5) N-Formyl-L-glutamate <=> L-Glutamate. Reaction R00525.
- Alternative to steps 4-5: N-Formimino-L-glutamate <=> L-Glutamate. N-Formimino-L-glutamate + H2O <=> L-Glutamate + Formamide (R02285, EC 3.5.3.8). Catalysed by formiminoglutamase: hutG (H7A72_03140).

Entner-Doudoroff pathway, glucose-6P => glyceraldehyde-3P + pyruvate (module M00008, complete in this genome):
1) beta-D-Glucose 6-phosphate <=> D-Glucono-1,5-lactone 6-phosphate. Reaction R02736 (zwf, H7A72_08425), as in step 1 of module M00004.
2) D-Glucono-1,5-lactone 6-phosphate <=> 6-Phospho-D-gluconate. Reaction R02035 (pgl), as in step 2 of module M00004.
3) 6-Phospho-D-gluconate <=> 2-Dehydro-3-deoxy-6-phospho-D-gluconate. 6-Phospho-D-gluconate <=> 2-Dehydro-3-deoxy-6-phospho-D-gluconate + H2O (R02036, EC 4.2.1.12). Catalysed by phosphogluconate dehydratase: H7A72_07535.
4) 2-Dehydro-3-deoxy-6-phospho-D-gluconate <=> D-Glyceraldehyde 3-phosphate + Pyruvate (R05605, EC 4.1.2.14). Catalysed by 2-dehydro-3-deoxyphosphogluconate aldolase / (4S)-4-hydroxy-2-oxoglutarate aldolase: eda (H7A72_07530).

UDP-Glc biosynthesis, Glc => UDP-Glc (module M00549, complete in this genome):
1) alpha-D-Glucose <=> alpha-D-Glucose 6-phosphate. ATP + alpha-D-Glucose <=> ADP + alpha-D-Glucose 6-phosphate (R01786, EC 2.7.1.2). Catalysed by glucokinase: H7A72_06720, H7A72_06725. Alternatively: Polyphosphate + alpha-D-Glucose <=> Polyphosphate + alpha-D-Glucose 6-phosphate (R02189, EC 2.7.1.63). Catalysed by polyphosphate glucokinase: H7A72_07525, H7A72_09295.
2) alpha-D-Glucose 6-phosphate <=> D-Glucose 1-phosphate. D-Glucose 1-phosphate <=> alpha-D-Glucose 6-phosphate (R00959, EC 5.4.2.2). Catalysed by phosphoglucomutase: H7A72_14545.
3) D-Glucose 1-phosphate <=> UDP-glucose. UTP + D-Glucose 1-phosphate <=> Diphosphate + UDP-glucose (R00289, EC 2.7.7.9). Catalysed by UTP--glucose-1-phosphate uridylyltransferase: H7A72_02090.

Glycine cleavage system (module M00621, complete in this genome):
1) Glycine + Lipoylprotein <=> [Protein]-S8-aminomethyldihydrolipoyllysine + CO2 (R03425, EC 1.4.4.2). Catalysed by glycine cleavage system P protein (glycine dehydrogenase): gcvP (H7A72_07700).
2) [Protein]-S8-aminomethyldihydrolipoyllysine + Tetrahydrofolate <=> Dihydrolipoylprotein + 5,10-Methylenetetrahydrofolate + Ammonia (R04125, EC 2.1.2.10). Catalysed by glycine cleavage system T protein (aminomethyltransferase): gcvT (H7A72_06530).
3) Dihydrolipoylprotein <=> Lipoylprotein. Dihydrolipoylprotein + NAD+ <=> Lipoylprotein + NADH + H+ (R03815, EC 1.8.1.4). Catalysed by dihydrolipoyl dehydrogenase: lpdA.
4) From the substrate of step 2: Glycine + Tetrahydrofolate <=> Ammonia + 5,10-Methylenetetrahydrofolate. Glycine + Tetrahydrofolate + NAD+ <=> 5,10-Methylenetetrahydrofolate + Ammonia + CO2 + NADH + H+ (R01221, EC 1.4.1.27). Catalysed by glycine cleavage system P protein (glycine dehydrogenase): gcvP; dihydrolipoyl dehydrogenase: lpdA; glycine cleavage system T protein (aminomethyltransferase): gcvT; glycine cleavage system H protein: gcvH (H7A72_07675).

Leucine biosynthesis, 2-oxoisovalerate => 2-oxoisocaproate (module M00432, complete in this genome):
1) 3-Methyl-2-oxobutanoic acid + Acetyl-CoA <=> alpha-Isopropylmalate. alpha-Isopropylmalate + CoA <=> Acetyl-CoA + 3-Methyl-2-oxobutanoic acid + H2O (R01213, EC 2.3.3.13). Catalysed by 2-isopropylmalate synthase: H7A72_04650, leuA (H7A72_09640).
2) alpha-Isopropylmalate => (2R,3S)-3-Isopropylmalate. alpha-Isopropylmalate <=> 2-Isopropylmaleate + H2O (R03968, EC 4.2.1.33). Catalysed by 3-isopropylmalate/(R)-2-methylmalate dehydratase large subunit: leuC (H7A72_04710); 3-isopropylmalate/(R)-2-methylmalate dehydratase small subunit: leuD (H7A72_04715). Then: (2R,3S)-3-Isopropylmalate <=> 2-Isopropylmaleate + H2O (R04001, EC 4.2.1.33). Catalysed by 3-isopropylmalate/(R)-2-methylmalate dehydratase large subunit: leuC; 3-isopropylmalate/(R)-2-methylmalate dehydratase small subunit: leuD.
3) (2R,3S)-3-Isopropylmalate <=> 4-Methyl-2-oxopentanoate. (2R,3S)-3-Isopropylmalate + NAD+ <=> (2S)-2-Isopropyl-3-oxosuccinate + NADH + H+ (R04426, EC 1.1.1.85). Catalysed by 3-isopropylmalate dehydrogenase: H7A72_04635. Then: 4-Methyl-2-oxopentanoate + CO2 <=> (2S)-2-Isopropyl-3-oxosuccinate (R01652). Non-enzymatic.

Fatty acid biosynthesis, initiation (module M00082, complete in this genome):
1) Acetyl-CoA <=> Malonyl-CoA. ATP + Acetyl-CoA + HCO3- <=> ADP + Orthophosphate + Malonyl-CoA (R00742, EC 6.4.1.2). Catalysed by acetyl-CoA/propionyl-CoA/long-chain acyl-CoA carboxylase, biotin carboxylase, biotin carboxyl carrier protein: H7A72_11665; acetyl-CoA/propionyl-CoA carboxylase carboxyl transferase subunit: H7A72_09445.
2) Malonyl-CoA <=> Malonyl-[acyl-carrier protein]. Malonyl-CoA + Acyl-carrier protein <=> CoA + Malonyl-[acyl-carrier protein] (R01626, EC 2.3.1.39). Catalysed by [acyl-carrier-protein] S-malonyltransferase: H7A72_09425.
3) From the substrate of step 1: Acetyl-CoA <=> Acetyl-[acyl-carrier protein]. Reaction R01624.
4) Acetyl-[acyl-carrier protein] + Malonyl-[acyl-carrier protein] <=> Acetoacetyl-[acp]. Acetyl-[acyl-carrier protein] + Malonyl-[acyl-carrier protein] <=> Acetoacetyl-[acp] + CO2 + Acyl-carrier protein (R04355, EC 2.3.1.179). Catalysed by 3-oxoacyl-[acyl-carrier-protein] synthase II: fabF (H7A72_09440).
- Alternative to steps 3-4: Acetyl-CoA + Malonyl-[acyl-carrier protein] <=> Acetoacetyl-[acp]. Acetyl-CoA + Malonyl-[acyl-carrier protein] <=> Acetoacetyl-[acp] + CoA + CO2 (R10707, EC 2.3.1.180). Catalysed by 3-oxoacyl-[acyl-carrier-protein] synthase III: H7A72_09430.

dTDP-L-Rha biosynthesis, Glc-1P => dTDP-L-Rha (module M00793, complete in this genome):
1) D-Glucose 1-phosphate <=> dTDP-glucose. dTTP + D-Glucose 1-phosphate <=> Diphosphate + dTDP-glucose (R02328, EC 2.7.7.24). Catalysed by glucose-1-phosphate thymidylyltransferase: rfbA (H7A72_04005).
2) dTDP-glucose <=> dTDP-4-oxo-6-deoxy-D-glucose. dTDP-glucose <=> dTDP-4-oxo-6-deoxy-D-glucose + H2O (R06513, EC 4.2.1.46). Catalysed by dTDP-glucose 4,6-dehydratase: rfbB (H7A72_04025).
3) dTDP-4-oxo-6-deoxy-D-glucose <=> dTDP-4-dehydro-beta-L-rhamnose (R06514, EC 5.1.3.13). Catalysed by dTDP-4-dehydrorhamnose 3,5-epimerase/reductase: H7A72_04020.
4) dTDP-4-dehydro-beta-L-rhamnose <=> dTDP-L-rhamnose. dTDP-L-rhamnose + NADP+ <=> dTDP-4-dehydro-beta-L-rhamnose + NADPH + H+ (R02777, EC 1.1.1.133). Catalysed by dTDP-4-dehydrorhamnose 3,5-epimerase/reductase: H7A72_04020.

Lipoic acid biosynthesis, plants and bacteria, octanoyl-ACP => dihydrolipoyl-E2/H (module M00881, complete in this genome):
1) Octanoyl-[acp] <=> [Lipoyl-carrier protein E2]-N6-octanoyl-L-lysine. Octanoyl-[acp] + Lipoyl-carrier protein E2 <=> [Lipoyl-carrier protein E2]-N6-octanoyl-L-lysine + Acyl-carrier protein (R12427, EC 2.3.1.181). Catalysed by lipoyl(octanoyl) transferase: lipB (H7A72_06495).
2) [Lipoyl-carrier protein E2]-N6-octanoyl-L-lysine <=> Enzyme N6-(dihydrolipoyl)lysine. [Lipoyl-carrier protein E2]-N6-octanoyl-L-lysine + [Fe-S] cluster scaffold protein carrying a [4Fe-4S]2+ cluster + 2 S-Adenosyl-L-methionine + 2 Reduced [2Fe-2S] ferredoxin + 8 H+ <=> Enzyme N6-(dihydrolipoyl)lysine + [Fe-S] cluster scaffold protein + 2 Hydrogen sulfide + 4 Fe2+ + 2 L-Methionine + 2 5'-Deoxyadenosine + 2 Oxidized [2Fe-2S] ferredoxin (R12423, EC 2.8.1.8). Catalysed by lipoyl synthase: lipA (H7A72_06490).
3) From the substrate of step 1: Octanoyl-[acp] <=> [Glycine cleavage system H]-N6-octanoyl-L-lysine. Octanoyl-[acp] + Glycine cleavage system H <=> [Glycine cleavage system H]-N6-octanoyl-L-lysine + Acyl-carrier protein (R12428, EC 2.3.1.181). Catalysed by lipoyl(octanoyl) transferase: lipB.
4) [Glycine cleavage system H]-N6-octanoyl-L-lysine <=> Dihydrolipoylprotein. [Glycine cleavage system H]-N6-octanoyl-L-lysine + [Fe-S] cluster scaffold protein carrying a [4Fe-4S]2+ cluster + 2 S-Adenosyl-L-methionine + 2 Reduced [2Fe-2S] ferredoxin + 8 H+ <=> Dihydrolipoylprotein + [Fe-S] cluster scaffold protein + 2 Hydrogen sulfide + 4 Fe2+ + 2 L-Methionine + 2 5'-Deoxyadenosine + 2 Oxidized [2Fe-2S] ferredoxin (R12424, EC 2.8.1.8). Catalysed by lipoyl synthase: lipA.

Thiamine salvage pathway, HMP/HET => TMP (module M00899, complete in this genome):
1) 5-(2-Hydroxyethyl)-4-methylthiazole <=> 4-Methyl-5-(2-phosphooxyethyl)thiazole. ATP + 5-(2-Hydroxyethyl)-4-methylthiazole <=> ADP + 4-Methyl-5-(2-phosphooxyethyl)thiazole (R04448, EC 2.7.1.50). Catalysed by hydroxyethylthiazole kinase: H7A72_03280.
2) New starting compound: 4-Amino-5-hydroxymethyl-2-methylpyrimidine <=> 4-Amino-2-methyl-5-(phosphooxymethyl)pyrimidine. ATP + 4-Amino-5-hydroxymethyl-2-methylpyrimidine <=> ADP + 4-Amino-2-methyl-5-(phosphooxymethyl)pyrimidine (R03471, EC 2.7.1.49). Catalysed by hydroxymethylpyrimidine/phosphomethylpyrimidine kinase: thiD (H7A72_03265).
3) 4-Amino-2-methyl-5-(phosphooxymethyl)pyrimidine <=> 4-Amino-5-hydroxymethyl-2-methylpyrimidine diphosphate. ATP + 4-Amino-2-methyl-5-(phosphooxymethyl)pyrimidine <=> ADP + 4-Amino-5-hydroxymethyl-2-methylpyrimidine diphosphate (R04509, EC 2.7.4.7). Catalysed by hydroxymethylpyrimidine/phosphomethylpyrimidine kinase: thiD.
4) 4-Amino-5-hydroxymethyl-2-methylpyrimidine diphosphate + 4-Methyl-5-(2-phosphooxyethyl)thiazole <=> Thiamin monophosphate. 4-Amino-5-hydroxymethyl-2-methylpyrimidine diphosphate + 4-Methyl-5-(2-phosphooxyethyl)thiazole <=> Diphosphate + Thiamin monophosphate (R03223, EC 2.5.1.3). Catalysed by thiamine-phosphate pyrophosphorylase: H7A72_03285.

Serine biosynthesis, glycerate-3P => serine (module M00020, complete in this genome):
1) 3-Phospho-D-glycerate <=> 3-Phosphonooxypyruvate. 3-Phospho-D-glycerate + NAD+ <=> 3-Phosphonooxypyruvate + NADH + H+ (R01513, EC 1.1.1.95). Catalysed by D-3-phosphoglycerate dehydrogenase / 2-oxoglutarate reductase: serA (H7A72_12315).
